Glycerophospholipid metabolism in Bacillus cereus ATCC 10987 (part 2 of 2)
Subsystem of AGORA2 Bacillus cereus ATCC 10987, a genome-scale metabolic model of Bacillus cereus ATCC 10987, version 2.01. It holds 200 reactions and 81 genes.

102. isotetradecanoyl-phosphatidate cytidylyltransferase (DASYNI14), EC 2.7.7.41
   CTP + H+ + 1,2-diisotetradecanoyl-sn-glycerol 3-phosphate (12-methyl-tridecanoyl, iso-C14) -> CDP-1,2-diisotetradecanoylglycerol (12-methyl-tridecanoyl, iso-C14) + Diphosphate  (cytosol)
   Genes: BCE_RS18480 or WP_000813584.1

103. isotetradecanoyl-CDPdiacylglycerolsn-glycerol-3-phosphate 3-phosphatidyltransferase (PGSAI14), EC 2.7.8.5
   CDP-1,2-diisotetradecanoylglycerol (12-methyl-tridecanoyl, iso-C14) + Glycerol 3-phosphate -> CMP + H+ + Phosphatidylglycerophosphate (12-methyltridecanoyl, iso-C14)  (cytosol)
   Genes: BCE_RS18265 or WP_001052965.1

104. isotetradecanoyl-Phosphatidylglycerophosphate phosphohydrolase (PGPPI14), EC 3.1.3.27
   H2O + Phosphatidylglycerophosphate (12-methyltridecanoyl, iso-C14) -> Phosphatidylglycerol (12-methyltridecanoyl, iso-C14) + phosphate  (cytosol)
   Genes: WP_000665103.1 or (BCE_RS23455 or BCE_RS11475 or BCE_RS07065)

105. isotetradecanoyl-CDPdiacylglycerol-serine O-phosphatidyltransferase (PSSAI14), EC 2.7.8.8
   CDP-1,2-diisotetradecanoylglycerol (12-methyl-tridecanoyl, iso-C14) + L-serine -> CMP + H+ + Phosphatidylserine (12-methyl-tridecanoyl, iso-C14)  (cytosol)
   Genes: WP_000285422.1 or BCE_RS05410 or BCE_RS07710 or WP_011040062.1

106. isotetradecanoyl-phosphatidylserine decarboxylase (PSDI14), EC 4.1.1.65
   H+ + Phosphatidylserine (12-methyl-tridecanoyl, iso-C14) -> CO2 + Phosphatidylethanolamine (12-methyl-tridecanoyl, iso-C14)  (cytosol)
   Genes: BCE_RS21180

107. isopentadecanoyl-glycerol-3-phosphate O-acyltransferase (G3PATI15), EC 2.3.1.15
   Glycerol 3-phosphate + H+ + fa3coa,Iso-C15:0 CoA Isopentadecanoyl-CoA -> 1-isopentadecanoyl-sn-glycerol 3-phosphate (13-methyl-tetradecanoyl, iso-C15) + CoA  (cytosol)
   Genes: (WP_000610849.1 or WP_000258965.1) or (BCE_RS18635 and BCE_RS17350)

108. isopentadecanoyl-1-acylglycerol-3-phosphate O-acyltransferase (ACOAAGPATI15), EC 2.3.1.51
   1-isopentadecanoyl-sn-glycerol 3-phosphate (13-methyl-tetradecanoyl, iso-C15) + fa3coa,Iso-C15:0 CoA Isopentadecanoyl-CoA -> CoA + H+ + 1,2-diisopentadecanoyl-sn-glycerol 3-phosphate (13-methyl-tetradecanoyl, iso-C15)  (cytosol)
   Genes: WP_000616585.1 or BCE_RS11145 or BCE_RS01270 or WP_000277773.1

109. isopentadecanoyl-phosphatidate cytidylyltransferase (DASYNI15), EC 2.7.7.41
   CTP + H+ + 1,2-diisopentadecanoyl-sn-glycerol 3-phosphate (13-methyl-tetradecanoyl, iso-C15) -> CDP-1,2-diisopentadecanoylglycerol (13-methyl-tetradecanoyl, iso-C15) + Diphosphate  (cytosol)
   Genes: WP_000813584.1 or BCE_RS18480

110. isopentadecanoyl-CDPdiacylglycerolsn-glycerol-3-phosphate 3-phosphatidyltransferase (PGSAI15), EC 2.7.8.5
   CDP-1,2-diisopentadecanoylglycerol (13-methyl-tetradecanoyl, iso-C15) + Glycerol 3-phosphate -> CMP + H+ + Phosphatidylglycerophosphate (13-methyltetradecanoyl, iso-C15)  (cytosol)
   Genes: BCE_RS18265 or WP_001052965.1

111. isopentadecanoyl-Phosphatidylglycerophosphate phosphohydrolase (PGPPI15), EC 3.1.3.27
   H2O + Phosphatidylglycerophosphate (13-methyltetradecanoyl, iso-C15) -> Phosphatidylglycerol (13-methyltetradecanoyl, iso-C15) + phosphate  (cytosol)
   Genes: WP_000665103.1 or (BCE_RS07065 or BCE_RS23455 or BCE_RS11475)

112. isopentadecanoyl-CDPdiacylglycerol-serine O-phosphatidyltransferase (PSSAI15), EC 2.7.8.8
   CDP-1,2-diisopentadecanoylglycerol (13-methyl-tetradecanoyl, iso-C15) + L-serine -> CMP + H+ + Phosphatidylserine (13-methyl-tetradecanoyl, iso-C15)  (cytosol)
   Genes: WP_011040062.1 or BCE_RS05410 or WP_000285422.1 or BCE_RS07710

113. isopentadecanoyl-phosphatidylserine decarboxylase (PSDI15), EC 4.1.1.65
   H+ + Phosphatidylserine (13-methyl-tetradecanoyl, iso-C15) -> CO2 + Phosphatidylethanolamine (13-methyl-tetradecanoyl, iso-C15)  (cytosol)
   Genes: BCE_RS21180

114. isohexadecanoyl-glycerol-3-phosphate O-acyltransferase (G3PATI16), EC 2.3.1.15
   Glycerol 3-phosphate + H+ + fa6coa,Iso-C16:0 CoA Isohexadecanoyl-CoA -> 1-isohexadecanoyl-sn-glycerol 3-phosphate (14-methyl-pentadecanoyl, iso-C16) + CoA  (cytosol)
   Genes: (WP_000610849.1 or WP_000258965.1) or (BCE_RS18635 and BCE_RS17350)

115. isohexadecanoyl-1-acylglycerol-3-phosphate O-acyltransferase (ACOAAGPATI16), EC 2.3.1.51
   1-isohexadecanoyl-sn-glycerol 3-phosphate (14-methyl-pentadecanoyl, iso-C16) + fa6coa,Iso-C16:0 CoA Isohexadecanoyl-CoA -> CoA + H+ + 1,2-diisohexadecanoyl-sn-glycerol 3-phosphate (14-methyl-pentadecanoyl, iso-C16)  (cytosol)
   Genes: WP_000277773.1 or BCE_RS01270 or BCE_RS11145 or WP_000616585.1

116. isohexadecanoyl-phosphatidate cytidylyltransferase (DASYNI16), EC 2.7.7.41
   CTP + H+ + 1,2-diisohexadecanoyl-sn-glycerol 3-phosphate (14-methyl-pentadecanoyl, iso-C16) -> CDP-1,2-diisohexadecanoylglycerol (14-methyl-pentadecanoyl, iso-C16) + Diphosphate  (cytosol)
   Genes: WP_000813584.1 or BCE_RS18480

117. isohexadecanoyl-CDPdiacylglycerolsn-glycerol-3-phosphate 3-phosphatidyltransferase (PGSAI16), EC 2.7.8.5
   CDP-1,2-diisohexadecanoylglycerol (14-methyl-pentadecanoyl, iso-C16) + Glycerol 3-phosphate -> CMP + H+ + Phosphatidylglycerophosphate (14-methylpentadecanoyl, iso-C16)  (cytosol)
   Genes: BCE_RS18265 or WP_001052965.1

118. isohexadecanoyl-Phosphatidylglycerophosphate phosphohydrolase (PGPPI16), EC 3.1.3.27
   H2O + Phosphatidylglycerophosphate (14-methylpentadecanoyl, iso-C16) -> Phosphatidylglycerol (14-methylpentadecanoyl, iso-C16) + phosphate  (cytosol)
   Genes: WP_000665103.1 or (BCE_RS07065 or BCE_RS23455 or BCE_RS11475)

119. isohexadecanoyl-CDPdiacylglycerol-serine O-phosphatidyltransferase (PSSAI16), EC 2.7.8.8
   CDP-1,2-diisohexadecanoylglycerol (14-methyl-pentadecanoyl, iso-C16) + L-serine -> CMP + H+ + Phosphatidylserine (14-methyl-pentadecanoyl, iso-C16)  (cytosol)
   Genes: WP_000285422.1 or BCE_RS05410 or BCE_RS07710 or WP_011040062.1

120. isohexadecanoyl-phosphatidylserine decarboxylase (PSDI16), EC 4.1.1.65
   H+ + Phosphatidylserine (14-methyl-pentadecanoyl, iso-C16) -> CO2 + Phosphatidylethanolamine (14-methyl-pentadecanoyl, iso-C16)  (cytosol)
   Genes: BCE_RS21180

121. isoheptadecanoyl-glycerol-3-phosphate O-acyltransferase (G3PATI17), EC 2.3.1.15
   Glycerol 3-phosphate + fa11coa, Iso-C17:0 CoA Isoheptadecanoyl-CoA -> 1-isoheptadecanoyl-sn-glycerol 3-phosphate (15-methyl-hexadecanoyl, iso-C17) + CoA  (cytosol)
   Genes: (WP_000610849.1 or WP_000258965.1) or (BCE_RS17350 and BCE_RS18635)

122. isoheptadecanoyl-1-acylglycerol-3-phosphate O-acyltransferase (ACOAAGPATI17), EC 2.3.1.51
   1-isoheptadecanoyl-sn-glycerol 3-phosphate (15-methyl-hexadecanoyl, iso-C17) + fa11coa, Iso-C17:0 CoA Isoheptadecanoyl-CoA -> CoA + 1,2-diisoheptadecanoyl-sn-glycerol 3-phosphate (15-methyl-hexadecanoyl, iso-C17)  (cytosol)
   Genes: BCE_RS11145 or BCE_RS01270 or WP_000277773.1 or WP_000616585.1

123. isoheptadecanoyl-phosphatidate cytidylyltransferase (DASYNI17), EC 2.7.7.41
   CTP + H+ + 1,2-diisoheptadecanoyl-sn-glycerol 3-phosphate (15-methyl-hexadecanoyl, iso-C17) -> CDP-1,2-diisoheptadecanoylglycerol (15-methyl-hexadecanoyl, iso-C17) + Diphosphate  (cytosol)
   Genes: BCE_RS18480 or WP_000813584.1

124. isoheptadecanoyl-CDPdiacylglycerolsn-glycerol-3-phosphate 3-phosphatidyltransferase (PGSAI17), EC 2.7.8.5
   CDP-1,2-diisoheptadecanoylglycerol (15-methyl-hexadecanoyl, iso-C17) + Glycerol 3-phosphate -> CMP + H+ + Phosphatidylglycerophosphate (15-methyl-hexadecanoyl, iso-C17)  (cytosol)
   Genes: WP_001052965.1 or BCE_RS18265

125. isoheptadecanoyl-Phosphatidylglycerophosphate phosphohydrolase (PGPPI17), EC 3.1.3.27
   H2O + Phosphatidylglycerophosphate (15-methyl-hexadecanoyl, iso-C17) -> Phosphatidylglycerol (15-methyl-hexadecanoyl, iso-C17) + phosphate  (cytosol)
   Genes: WP_000665103.1 or (BCE_RS07065 or BCE_RS23455 or BCE_RS11475)

126. isoheptadecanoyl-CDPdiacylglycerol-serine O-phosphatidyltransferase (PSSAI17), EC 2.7.8.8
   CDP-1,2-diisoheptadecanoylglycerol (15-methyl-hexadecanoyl, iso-C17) + L-serine -> CMP + H+ + Phosphatidylserine (15-methyl-hexadecanoyl, iso-C17)  (cytosol)
   Genes: BCE_RS05410 or WP_000285422.1 or BCE_RS07710 or WP_011040062.1

127. isoheptadecanoyl-phosphatidylserine decarboxylase (PSDI17), EC 4.1.1.65
   H+ + Phosphatidylserine (15-methyl-hexadecanoyl, iso-C17) -> CO2 + Phosphatidylethanolamine (15-methyl-hexadecanoyl, iso-C17)  (cytosol)
   Genes: BCE_RS21180

128. isoheptadecanoyl-phosphatidic acid phosphatase (PAI17P), EC 3.1.3.4
   H2O + 1,2-diisoheptadecanoyl-sn-glycerol 3-phosphate (15-methyl-hexadecanoyl, iso-C17) -> 1,2-Diisoheptadecanoyl-sn-glycerol + phosphate  (cytosol)

129. isoheptadecanoyl-Diacylglycerol kinase (IHDGK), EC 2.7.1.107
   1,2-Diisoheptadecanoyl-sn-glycerol + ATP -> ADP + H+ + 1,2-diisoheptadecanoyl-sn-glycerol 3-phosphate (15-methyl-hexadecanoyl, iso-C17)  (cytosol)
   Genes: WP_000085774.1 or WP_000977677.1 or BCE_RS20995 or WP_000715476.1

130. glycerol-3-phosphate cytidylyltransferase (G3PCT), EC 2.7.7.39
   CTP + Glycerol 3-phosphate + H+ -> CDPglycerol + Diphosphate  (cytosol)

131. Glycerol-3-Phosphate Dehydrogenase (NAD) (G3PD1), EC 1.1.1.94
   Glycerol 3-phosphate + NAD+ <-> Dihydroxyacetone phosphate + H+ + NADH  (cytosol)
   Genes: BCE_RS08150 or BCE_RS08150

132. Alkaline Phosphatase (ALKP), EC 3.1.3.1
   Dihydroxyacetone phosphate + H2O -> glycerone + phosphate  (cytosol)
   Genes: WP_000434852.1 or WP_000714922.1 or WP_000497798.1 or WP_000454759.1 or WP_000418909.1 or WP_000435017.1 or BCE_RS14650 or BCE_RS21215

133. Acyl-CoA:glycerone-phosphate O-acyltransferase (GPOAT)
   Acyl coenzyme A + Dihydroxyacetone phosphate <-> 1-acylglycerone 3-phosphate(2-) + CoA + H+  (cytosol)
   Genes: WP_001121522.1 or BCE_RS26520

134. glycerol-3-phosphate dehydrogenase (NADP) (G3PD2), EC 1.1.1.94
   Glycerol 3-phosphate + NADP+ -> Dihydroxyacetone phosphate + H+ + NADPH  (cytosol)
   Genes: BCE_RS08150 or BCE_RS08150

135. glycerol-3-phosphate dehydrogenase (ubiquinone-8) (G3PD5), EC 1.1.99.5
   Glycerol 3-phosphate + Ubiquinone-8 -> Dihydroxyacetone phosphate + Ubiquinol-8  (cytosol)
   Genes: WP_000672816.1

136. glycerol-3-phosphate dehydrogenase (menaquinone-8) (G3PD6), EC 1.1.99.5
   Glycerol 3-phosphate + Menaquinone 8 -> Dihydroxyacetone phosphate + Menaquinol 8  (cytosol)
   Genes: BCE_RS05755

137. glycerol-3-phosphate dehydrogenase (demethylmenaquinone-8) (G3PD7), EC 1.1.99.5
   2-Demethylmenaquinone 8 + Glycerol 3-phosphate -> 2-Demethylmenaquinol 8 + Dihydroxyacetone phosphate  (cytosol)
   Genes: BCE_RS05755

138. glycerol 3 phosphate dehydrogenase FAD irreversible (G3PD8i)
   FAD + Glycerol 3-phosphate -> Dihydroxyacetone phosphate + FADH2  (cytosol)
   Genes: BCE_RS05755 or WP_000672816.1

139. Phosphatidylserine syntase (n-C14:0) (PSSA140), EC 2.7.8.8
   CDP-1,2-ditetradecanoylglycerol + L-serine -> CMP + H+ + phosphatidylserine (ditetradecanoyl, n-C14:0)  (cytosol)
   Genes: BCE_RS07710 or WP_000285422.1 or BCE_RS05410 or WP_011040062.1

140. Phosphatidylserine decarboxylase (n-C14:0) (PSD140), EC 4.1.1.65
   H+ + phosphatidylserine (ditetradecanoyl, n-C14:0) -> CO2 + phosphatidylethanolamine (ditetradecanoyl, n-C14:0)  (cytosol)
   Genes: BCE_RS21180

141. anteisopentadecanoyl-UDP-glucosyltransferase (monoglucosyl) (AIPDUDPMG)
   1,2-Dianteisopentadecanoyl-sn-glycerol + UDPglucose <-> H+ + Monoglucosyl-1,2 dianteisopentadecanoylglycerol + UDP  (cytosol)
   Genes: BCE_RS02980

142. anteisopentadecanoyl-UDP-glucosyltransferase (diglucosyl) (AIPDUDPG)
   Monoglucosyl-1,2 dianteisopentadecanoylglycerol + UDPglucose <-> Diglucosyl-1,2 dianteisopentadecanoylglycerol + H+ + UDP  (cytosol)
   Genes: BCE_RS02980

143. apolipoprotein N acyl transferase (APAT), EC 2.3.1.-
   Acetyl-CoA + H2O + 2,3,4,5-Tetrahydrodipicolinate <-> N Acetyl L 2 amino 6 oxopimelate + CoA  (cytosol)
   Genes: 222523.6.3884.peg

144. 6-carboxyhexanoate-CoA ligase (CHCOAL), EC 6.2.1.14
   ATP + CoA + Pimelate -> AMP + Pimeloyl-CoA + Diphosphate  (cytosol)

145. CTP:D-fructose-6-phosphate 1-phosphotransferase (CTPF6PT)
   CTP + D-Fructose 6-phosphate <-> CDP + D-Fructose 1,6-bisphosphate + H+  (cytosol)
   Genes: BCE_RS00105 or WP_000148224.1 or BCE_RS00100

146. diacylglycerol kinase (n-C12:0) (DAGK120), EC 2.7.1.107
   1,2-Diacyl-sn-glycerol (didodecanoyl, n-C12:0) + ATP -> ADP + H+ + 1,2-didodecanoyl-sn-glycerol 3-phosphate  (cytosol)
   Genes: WP_000715476.1 or BCE_RS20995 or WP_000085774.1 or WP_000977677.1

147. diacylglycerol kinase (n-C14:0) (DAGK140), EC 2.7.1.107
   1,2-Diacyl-sn-glycerol (ditetradecanoyl, n-C14:0) + ATP -> ADP + H+ + 1,2-ditetradecanoyl-sn-glycerol 3-phosphate  (cytosol)
   Genes: WP_000977677.1 or WP_000085774.1 or BCE_RS20995 or WP_000715476.1

148. diacylglycerol kinase (n-C14:1) (DAGK141), EC 2.7.1.107
   1,2-Diacyl-sn-glycerol (ditetradec-7-enoyl, n-C14:1) + ATP -> ADP + H+ + 1,2-ditetradec-7-enoyl-sn-glycerol 3-phosphate  (cytosol)
   Genes: BCE_RS20995 or WP_000715476.1 or WP_000977677.1 or WP_000085774.1

149. diacylglycerol kinase (n-C16:0) (DAGK160), EC 2.7.1.107
   1,2-Diacyl-sn-glycerol (dihexadecanoyl, n-C16:0) + ATP -> ADP + H+ + 1,2-dihexadecanoyl-sn-glycerol 3-phosphate  (cytosol)
   Genes: BCE_RS20995 or WP_000715476.1 or WP_000977677.1 or WP_000085774.1

150. diacylglycerol kinase (n-C16:1) (DAGK161), EC 2.7.1.107
   1,2-Diacyl-sn-glycerol (dihexadec-9-enoyl, n-C16:1) + ATP -> ADP + H+ + 1,2-dihexadec-9-enoyl-sn-glycerol 3-phosphate  (cytosol)
   Genes: WP_000085774.1 or WP_000977677.1 or WP_000715476.1 or BCE_RS20995

151. diacylglycerol kinase (n-C18:1) (DAGK181), EC 2.7.1.107
   1,2-Diacyl-sn-glycerol (dioctadec-11-enoyl, n-C18:1) + ATP -> ADP + H+ + 1,2-dioctadec-11-enoyl-sn-glycerol 3-phosphate  (cytosol)
   Genes: BCE_RS20995 or WP_000715476.1 or WP_000977677.1 or WP_000085774.1

152. Ethanolamine-Phosphate Cytidylyltransferase (EPCTX), EC 2.7.7.14
   (2-Aminoethyl)phosphonate + CTP + H+ -> CMP-2-aminoethylphosphonate + Diphosphate  (cytosol)
   Genes: BCE_RS21150

153. Glycerophosphodiester Phosphodiesterase (Glycerophosphocholine) (GPDDA1), EC 3.1.4.2, 3.1.4.46
   sn-Glycero-3-phosphocholine + H2O -> Choline + Glycerol 3-phosphate + H+  (cytosol)
   Genes: (WP_000725559.1 or BCE_RS26365 or BCE_RS03480 or BCE_RS20330 or WP_001164744.1 or WP_001226318.1) or (BCE_RS13100 or BCE_RS16825)

154. Choline dehydrogenase (NADP) (CHOLDH)
   Choline + NADP+ <-> betaine aldehyde + H+ + NADPH  (cytosol)
   Genes: WP_000437338.1 or BCE_RS12980 or WP_000644612.1 or WP_000903201.1 or BCE_RS11265 or WP_000645244.1 or BCE_RS21330 or WP_001158504.1

155. Phosphatidylcholine:Sterol O-Acyltransferase (HMR_0634), EC 2.3.1.43
   cholesterol + Phosphatidylcholine -> lysophosphatidylcholine + cholesterol ester  (cytosol)
   Genes: WP_001077311.1 or BCE_RS20065

156. Lysolecithin 2,3-acylmutase (LPCHOL23AM)
   2-Acyl-Sn-Glycero-3-Phosphocholine <-> lysophosphatidylcholine  (cytosol)
   Genes: WP_000521482.1 or BCE_RS00900

157. anteisopentadecanoyl-Diacylglycerol kinase (IAPDGK), EC 2.7.1.107
   1,2-Dianteisopentadecanoyl-sn-glycerol + ATP -> ADP + H+ + 1,2-dianteisopentadecanoyl-sn-glycerol 3-phosphate (12-methyl-tetradecanoyl, anteiso-C15)  (cytosol)
   Genes: WP_000715476.1 or BCE_RS20995 or WP_000977677.1 or WP_000085774.1

158. isohexadecanoyl-Diacylglycerol kinase (IHXDGK), EC 2.7.1.107
   1,2-Diisohexadecanoyl-sn-glycerol + ATP -> ADP + H+ + 1,2-diisohexadecanoyl-sn-glycerol 3-phosphate (14-methyl-pentadecanoyl, iso-C16)  (cytosol)
   Genes: WP_000977677.1 or WP_000085774.1 or WP_000715476.1 or BCE_RS20995

159. isopentadecanoyl-Diacylglycerol kinase (IPDGK), EC 2.7.1.107
   1,2-Diisopentadecanoyl-sn-glycerol + ATP -> ADP + H+ + 1,2-diisopentadecanoyl-sn-glycerol 3-phosphate (13-methyl-tetradecanoyl, iso-C15)  (cytosol)
   Genes: WP_000085774.1 or WP_000977677.1 or BCE_RS20995 or WP_000715476.1

160. isotetradecanoyl-Diacylglycerol kinase (ITDGK), EC 2.7.1.107
   1,2-Diisotetradecanoyl-sn-glycerol + ATP -> ADP + H+ + 1,2-diisotetradecanoyl-sn-glycerol 3-phosphate (12-methyl-tridecanoyl, iso-C14)  (cytosol)
   Genes: WP_000977677.1 or WP_000085774.1 or WP_000715476.1 or BCE_RS20995

161. Lysophospholipase L1 (2-acylglycerophosphoethanolamine, n-C12:0) (LPLIPAL1E120), EC 3.1.1.5
   1-Acyl-sn-glycero-3-phosphoethanolamine (n-C12:0) + H2O -> laurate + sn-Glycero-3-phosphoethanolamine + H+  (cytosol)
   Genes: BCE_RS23445 or BCE_RS21665 or BCE_RS09650 or WP_000222508.1

162. Glycerophosphodiester phosphodiesterase (Glycerophosphoethanolamine) (GPDDA2), EC 3.1.4.46
   sn-Glycero-3-phosphoethanolamine + H2O -> Ethanolamine + Glycerol 3-phosphate + H+  (cytosol)
   Genes: (WP_000725559.1 or BCE_RS26365 or BCE_RS03480 or BCE_RS20330 or WP_001164744.1 or WP_001226318.1) or (BCE_RS16825 or BCE_RS13100)

163. Lysophospholipase L1 (2-acylglycerophosphoethanolamine, n-C14:0) (LPLIPAL1E140), EC 3.1.1.5
   1-Acyl-sn-glycero-3-phosphoethanolamine (n-C14:0) + H2O -> sn-Glycero-3-phosphoethanolamine + H+ + tetradecanoate (n-C14:0)  (cytosol)
   Genes: BCE_RS23445 or BCE_RS21665 or BCE_RS09650 or WP_000222508.1

164. Lysophospholipase L1 (2-acylglycerophosphoethanolamine, n-C14:1) (LPLIPAL1E141), EC 3.1.1.5
   1-Acyl-sn-glycero-3-phosphoethanolamine (n-C14:1) + H2O -> sn-Glycero-3-phosphoethanolamine + H+ + tetradecenoate (n-C14:1)  (cytosol)
   Genes: WP_000222508.1 or BCE_RS09650 or BCE_RS21665 or BCE_RS23445

165. Lysophospholipase L1 (2-acylglycerophosphoethanolamine, n-C16:0) (LPLIPAL1E160), EC 3.1.1.5
   1-Acyl-sn-glycero-3-phosphoethanolamine (n-C16:0) + H2O -> sn-Glycero-3-phosphoethanolamine + H+ + Hexadecanoate (n-C16:0)  (cytosol)
   Genes: BCE_RS23445 or BCE_RS21665 or BCE_RS09650 or WP_000222508.1

166. Lysophospholipase L1 (2-acylglycerophosphoethanolamine, n-C16:1) (LPLIPAL1E161), EC 3.1.1.5
   1-Acyl-sn-glycero-3-phosphoethanolamine (n-C16:1) + H2O -> sn-Glycero-3-phosphoethanolamine + H+ + Hexadecenoate (n-C16:1)  (cytosol)
   Genes: WP_000222508.1 or BCE_RS21665 or BCE_RS09650 or BCE_RS23445

167. Lysophospholipase L1 (2-acylglycerophosphoethanolamine, n-C18:0) (LPLIPAL1E180), EC 3.1.1.5
   1-Acyl-sn-glycero-3-phosphoethanolamine (n-C18:0) + H2O -> sn-Glycero-3-phosphoethanolamine + H+ + octadecanoate (n-C18:0)  (cytosol)
   Genes: WP_000222508.1 or BCE_RS09650 or BCE_RS21665 or BCE_RS23445

168. Lysophospholipase L1 (2-acylglycerophosphoethanolamine, n-C18:1) (LPLIPAL1E181), EC 3.1.1.5
   1-Acyl-sn-glycero-3-phosphoethanolamine (n-C18:1) + H2O -> sn-Glycero-3-phosphoethanolamine + H+ + octadecenoate (n-C18:1)  (cytosol)
   Genes: WP_000222508.1 or BCE_RS21665 or BCE_RS09650 or BCE_RS23445

169. Lysophospholipase L1 (2-acylglycerophosphoglycerol, n-C12:0) (LPLIPAL1G120), EC 3.1.1.5
   1-Acyl-sn-glycero-3-phosphoglycerol (n-C12:0) + H2O -> laurate + Glycerophosphoglycerol + H+  (cytosol)
   Genes: BCE_RS23445 or BCE_RS09650 or BCE_RS21665 or WP_000222508.1

170. Glycerophosphodiester phosphodiesterase (Glycerophosphoglycerol) (GPDDA4), EC 3.1.4.46
   Glycerophosphoglycerol + H2O -> Glycerol 3-phosphate + Glycerol + H+  (cytosol)
   Genes: (BCE_RS26365 or BCE_RS03480 or WP_000725559.1 or WP_001226318.1 or WP_001164744.1 or BCE_RS20330) or (BCE_RS16825 or BCE_RS13100)

171. Lysophospholipase L1 (2-acylglycerophosphoglycerol, n-C14:0) (LPLIPAL1G140), EC 3.1.1.5
   1-Acyl-sn-glycero-3-phosphoglycerol (n-C14:0) + H2O -> Glycerophosphoglycerol + H+ + tetradecanoate (n-C14:0)  (cytosol)
   Genes: WP_000222508.1 or BCE_RS23445 or BCE_RS09650 or BCE_RS21665

172. Lysophospholipase L1 (2-acylglycerophosphoglycerol, n-C14:1) (LPLIPAL1G141), EC 3.1.1.5
   1-Acyl-sn-glycero-3-phosphoglycerol (n-C14:1) + H2O -> Glycerophosphoglycerol + H+ + tetradecenoate (n-C14:1)  (cytosol)
   Genes: WP_000222508.1 or BCE_RS09650 or BCE_RS21665 or BCE_RS23445

173. Lysophospholipase L1 (2-acylglycerophosphoglycerol, n-C16:0) (LPLIPAL1G160), EC 3.1.1.5
   1-Acyl-sn-glycero-3-phosphoglycerol (n-C16:0) + H2O -> Glycerophosphoglycerol + H+ + Hexadecanoate (n-C16:0)  (cytosol)
   Genes: WP_000222508.1 or BCE_RS23445 or BCE_RS21665 or BCE_RS09650

174. Lysophospholipase L1 (2-acylglycerophosphoglycerol, n-C16:1) (LPLIPAL1G161), EC 3.1.1.5
   1-Acyl-sn-glycero-3-phosphoglycerol (n-C16:1) + H2O -> Glycerophosphoglycerol + H+ + Hexadecenoate (n-C16:1)  (cytosol)
   Genes: BCE_RS21665 or BCE_RS09650 or BCE_RS23445 or WP_000222508.1

175. Lysophospholipase L1 (2-acylglycerophosphoglycerol, n-C18:0) (LPLIPAL1G180), EC 3.1.1.5
   1-Acyl-sn-glycero-3-phosphoglycerol (n-C18:0) + H2O -> Glycerophosphoglycerol + H+ + octadecanoate (n-C18:0)  (cytosol)
   Genes: WP_000222508.1 or BCE_RS23445 or BCE_RS21665 or BCE_RS09650

176. Lysophospholipase L1 (2-acylglycerophosphoglycerol, n-C18:1) (LPLIPAL1G181), EC 3.1.1.5
   1-Acyl-sn-glycero-3-phosphoglycerol (n-C18:1) + H2O -> Glycerophosphoglycerol + H+ + octadecenoate (n-C18:1)  (cytosol)
   Genes: WP_000222508.1 or BCE_RS23445 or BCE_RS09650 or BCE_RS21665

177. Lysophospholipase L2 (2-acylglycerophosphotidate, n-C12:0) (LPLIPAL2A120), EC 3.1.1.5
   2-dodecanoyl-sn-glycerol 3-phosphate + H2O -> laurate + Glycerol 3-phosphate + 2 H+  (cytosol)
   Genes: WP_000222508.1 or BCE_RS23445 or BCE_RS09650 or BCE_RS21665

178. Lysophospholipase L2 (2-acylglycerophosphotidate, n-C14:0) (LPLIPAL2A140), EC 3.1.1.5
   2-tetradecanoyl-sn-glycerol 3-phosphate + H2O -> Glycerol 3-phosphate + 2 H+ + tetradecanoate (n-C14:0)  (cytosol)
   Genes: WP_000222508.1 or BCE_RS23445 or BCE_RS21665 or BCE_RS09650

179. Lysophospholipase L2 (2-acylglycerophosphotidate, n-C14:1) (LPLIPAL2A141), EC 3.1.1.5
   2-tetradec-7-enoyl-sn-glycerol 3-phosphate + H2O -> Glycerol 3-phosphate + 2 H+ + tetradecenoate (n-C14:1)  (cytosol)
   Genes: BCE_RS21665 or BCE_RS09650 or BCE_RS23445 or WP_000222508.1

180. Lysophospholipase L2 (2-acylglycerophosphotidate, n-C16:0) (LPLIPAL2A160), EC 3.1.1.5
   2-hexadecanoyl-sn-glycerol 3-phosphate + H2O -> Glycerol 3-phosphate + 2 H+ + Hexadecanoate (n-C16:0)  (cytosol)
   Genes: WP_000222508.1 or BCE_RS23445 or BCE_RS21665 or BCE_RS09650

181. Lysophospholipase L2 (2-acylglycerophosphotidate, n-C16:1) (LPLIPAL2A161), EC 3.1.1.5
   2-hexadec-9-enoyl-sn-glycerol 3-phosphate + H2O -> Glycerol 3-phosphate + 2 H+ + Hexadecenoate (n-C16:1)  (cytosol)
   Genes: BCE_RS21665 or BCE_RS09650 or BCE_RS23445 or WP_000222508.1

182. Lysophospholipase L2 (2-acylglycerophosphotidate, n-C18:0) (LPLIPAL2A180), EC 3.1.1.5
   2-octadecanoyl-sn-glycerol 3-phosphate + H2O -> Glycerol 3-phosphate + 2 H+ + octadecanoate (n-C18:0)  (cytosol)
   Genes: BCE_RS09650 or BCE_RS21665 or BCE_RS23445 or WP_000222508.1

183. Lysophospholipase L2 (2-acylglycerophosphotidate, n-C18:1) (LPLIPAL2A181), EC 3.1.1.5
   2-octadec-11-enoyl-sn-glycerol 3-phosphate + H2O -> Glycerol 3-phosphate + 2 H+ + octadecenoate (n-C18:1)  (cytosol)
   Genes: WP_000222508.1 or BCE_RS09650 or BCE_RS21665 or BCE_RS23445

184. Lysophospholipase L2 (2-acylglycerophosphoethanolamine, n-C12:0) (LPLIPAL2E120), EC 3.1.1.5
   2-Acyl-sn-glycero-3-phosphoethanolamine (n-C12:0) + H2O -> laurate + sn-Glycero-3-phosphoethanolamine + H+  (cytosol)
   Genes: WP_000222508.1 or BCE_RS23445 or BCE_RS21665 or BCE_RS09650

185. Lysophospholipase L2 (2-acylglycerophosphoethanolamine, n-C14:0) (LPLIPAL2E140), EC 3.1.1.5
   2-Acyl-sn-glycero-3-phosphoethanolamine (n-C14:0) + H2O -> sn-Glycero-3-phosphoethanolamine + H+ + tetradecanoate (n-C14:0)  (cytosol)
   Genes: BCE_RS21665 or BCE_RS09650 or BCE_RS23445 or WP_000222508.1

186. Lysophospholipase L2 (2-acylglycerophosphoethanolamine, n-C14:1) (LPLIPAL2E141), EC 3.1.1.5
   2-Acyl-sn-glycero-3-phosphoethanolamine (n-C14:1) + H2O -> sn-Glycero-3-phosphoethanolamine + H+ + tetradecenoate (n-C14:1)  (cytosol)
   Genes: WP_000222508.1 or BCE_RS09650 or BCE_RS21665 or BCE_RS23445

187. Lysophospholipase L2 (2-acylglycerophosphoethanolamine, n-C16:0) (LPLIPAL2E160), EC 3.1.1.5
   2-Acyl-sn-glycero-3-phosphoethanolamine (n-C16:0) + H2O -> sn-Glycero-3-phosphoethanolamine + H+ + Hexadecanoate (n-C16:0)  (cytosol)
   Genes: BCE_RS23445 or BCE_RS09650 or BCE_RS21665 or WP_000222508.1

188. Lysophospholipase L2 (2-acylglycerophosphoethanolamine, n-C16:1) (LPLIPAL2E161), EC 3.1.1.5
   2-Acyl-sn-glycero-3-phosphoethanolamine (n-C16:1) + H2O -> sn-Glycero-3-phosphoethanolamine + H+ + Hexadecenoate (n-C16:1)  (cytosol)
   Genes: WP_000222508.1 or BCE_RS09650 or BCE_RS21665 or BCE_RS23445

189. Lysophospholipase L2 (2-acylglycerophosphoethanolamine, n-C18:0) (LPLIPAL2E180), EC 3.1.1.5
   2-Acyl-sn-glycero-3-phosphoethanolamine (n-C18:0) + H2O -> sn-Glycero-3-phosphoethanolamine + H+ + octadecanoate (n-C18:0)  (cytosol)
   Genes: BCE_RS09650 or BCE_RS21665 or BCE_RS23445 or WP_000222508.1

190. Lysophospholipase L2 (2-acylglycerophosphoethanolamine, n-C18:1) (LPLIPAL2E181), EC 3.1.1.5
   2-Acyl-sn-glycero-3-phosphoethanolamine (n-C18:1) + H2O -> sn-Glycero-3-phosphoethanolamine + H+ + octadecenoate (n-C18:1)  (cytosol)
   Genes: WP_000222508.1 or BCE_RS21665 or BCE_RS09650 or BCE_RS23445

191. Lysophospholipase L2 (2-acylglycerophosphoglycerol, n-C12:0) (LPLIPAL2G120), EC 3.1.1.5
   2-Acyl-sn-glycero-3-phosphoglycerol (n-C12:0) + H2O -> laurate + Glycerophosphoglycerol + H+  (cytosol)
   Genes: WP_000222508.1 or BCE_RS23445 or BCE_RS09650 or BCE_RS21665

192. Lysophospholipase L2 (2-acylglycerophosphoglycerol, n-C14:0) (LPLIPAL2G140), EC 3.1.1.5
   2-Acyl-sn-glycero-3-phosphoglycerol (n-C14:0) + H2O -> Glycerophosphoglycerol + H+ + tetradecanoate (n-C14:0)  (cytosol)
   Genes: BCE_RS23445 or BCE_RS09650 or BCE_RS21665 or WP_000222508.1

193. Lysophospholipase L2 (2-acylglycerophosphoglycerol, n-C14:1) (LPLIPAL2G141), EC 3.1.1.5
   2-Acyl-sn-glycero-3-phosphoglycerol (n-C14:1) + H2O -> Glycerophosphoglycerol + H+ + tetradecenoate (n-C14:1)  (cytosol)
   Genes: WP_000222508.1 or BCE_RS09650 or BCE_RS21665 or BCE_RS23445

194. Lysophospholipase L2 (2-acylglycerophosphoglycerol, n-C16:0) (LPLIPAL2G160), EC 3.1.1.5
   2-Acyl-sn-glycero-3-phosphoglycerol (n-C16:0) + H2O -> Glycerophosphoglycerol + H+ + Hexadecanoate (n-C16:0)  (cytosol)
   Genes: BCE_RS21665 or BCE_RS09650 or BCE_RS23445 or WP_000222508.1

195. Lysophospholipase L2 (2-acylglycerophosphoglycerol, n-C16:1) (LPLIPAL2G161), EC 3.1.1.5
   2-Acyl-sn-glycero-3-phosphoglycerol (n-C16:1) + H2O -> Glycerophosphoglycerol + H+ + Hexadecenoate (n-C16:1)  (cytosol)
   Genes: BCE_RS09650 or BCE_RS21665 or BCE_RS23445 or WP_000222508.1

196. Lysophospholipase L2 (2-acylglycerophosphoglycerol, n-C18:0) (LPLIPAL2G180), EC 3.1.1.5
   2-Acyl-sn-glycero-3-phosphoglycerol (n-C18:0) + H2O -> Glycerophosphoglycerol + H+ + octadecanoate (n-C18:0)  (cytosol)
   Genes: BCE_RS21665 or BCE_RS09650 or BCE_RS23445 or WP_000222508.1

197. Lysophospholipase L2 (2-acylglycerophosphoglycerol, n-C18:1) (LPLIPAL2G181), EC 3.1.1.5
   2-Acyl-sn-glycero-3-phosphoglycerol (n-C18:1) + H2O -> Glycerophosphoglycerol + H+ + octadecenoate (n-C18:1)  (cytosol)
   Genes: WP_000222508.1 or BCE_RS23445 or BCE_RS09650 or BCE_RS21665

198. CTP:N-methylethanolamine-phosphate cytidylyltransferase (MEAPCT)
   N-methylethanolaminium phosphate(1-) + CTP + H+ <-> CDP-N-methylethanolamine + Diphosphate  (cytosol)
   Genes: BCE_RS00485 or WP_000288294.1

199. Phosphoethanolamine Cytidyltransferase (PETHCT), EC 2.7.7.14
   CTP + O-phosphonatoethanaminium(1-) + H+ -> CDP-ethanolamine(1-) + Diphosphate  (cytosol)
   Genes: BCE_RS21150

200. Alkyl Acylglycerol Phosphoethanolamine Transferase (AGLPET)
   1-alkyl 2-acylglycerol + CDP-ethanolamine(1-) + H+ -> 1-alkyl 2-acylglycerol 3-phosphoethanolamine + CMP + H2O  (cytosol)
   Genes: BCE_RS18950 or WP_000893058.1